AGORA2 Lactobacillus gasseri ATCC 33323: Glycerophospholipid metabolism
Organism: Lactobacillus gasseri ATCC 33323
89 reactions and 13 genes.
Reactions are grouped by the subsystem they have in other AGORA2 strains.

- 14-methyl-hexa-decanoyl-ACP + CoA <=> acyl carrier protein + fa12coa,Anteiso-C17:0 CoA Anteisoheptadecanoyl-CoA in the cytoplasm. 14-methyl-hexa-decanoyl-ACP[acyl-carrier-protein] transferase (EC 2.3.1.180), no gene assigned. MetaNetX MNXR53361.
- 2-methylbutanoyl-CoA(4-) + acyl carrier protein <=> 2-methylbutanoyl-ACP,2-methylbutyryl-ACP + CoA in the cytoplasm. 2-methylbutanoyl-CoA[acyl-carrier-protein] transferase (EC 2.3.1.180), no gene assigned. MetaNetX MNXR53357.
- 15-methyl-hexa-decanoyl-ACP + CoA <=> acyl carrier protein + fa11coa, Iso-C17:0 CoA Isoheptadecanoyl-CoA in the cytoplasm. 15-methyl-hexa-decanoyl-ACP[acyl-carrier-protein] transferase (EC 2.3.1.180), no gene assigned. MetaNetX MNXR53363.
- acyl carrier protein + Isovaleryl-CoA <=> 3-methylbutanoyl-ACP,isovaleryl-ACP + CoA in the cytoplasm. 3-methylbutanoyl-CoA[acyl-carrier-protein] transferase (EC 2.3.1.180), no gene assigned. MetaNetX MNXR53358.
- 1-isoheptadecanoyl-sn-glycerol 3-phosphate (15-methyl-hexadecanoyl, iso-C17) + fa11coa, Iso-C17:0 CoA Isoheptadecanoyl-CoA => CoA + 1,2-diisoheptadecanoyl-sn-glycerol 3-phosphate (15-methyl-hexadecanoyl, iso-C17) in the cytoplasm. isoheptadecanoyl-1-acylglycerol-3-phosphate O-acyltransferase (EC 2.3.1.51), encoded by 324831.17.peg.789. MetaNetX MNXR28672.
- CTP + H+ + 1,2-diisoheptadecanoyl-sn-glycerol 3-phosphate (15-methyl-hexadecanoyl, iso-C17) => CDP-1,2-diisoheptadecanoylglycerol (15-methyl-hexadecanoyl, iso-C17) + Diphosphate in the cytoplasm. isoheptadecanoyl-phosphatidate cytidylyltransferase (EC 2.7.7.41), encoded by 324831.17.peg.796. MetaNetX MNXR80501.
- CDP-1,2-diisoheptadecanoylglycerol (15-methyl-hexadecanoyl, iso-C17) + Glycerol 3-phosphate => CMP + H+ + Phosphatidylglycerophosphate (15-methyl-hexadecanoyl, iso-C17) in the cytoplasm. isoheptadecanoyl-CDPdiacylglycerolsn-glycerol-3-phosphate 3-phosphatidyltransferase (EC 2.7.8.5), encoded by 324831.17.peg.1332. MetaNetX MNXR28716.
- H2O + Phosphatidylglycerophosphate (15-methyl-hexadecanoyl, iso-C17) => Phosphatidylglycerol (15-methyl-hexadecanoyl, iso-C17) + phosphate in the cytoplasm. isoheptadecanoyl-Phosphatidylglycerophosphate phosphohydrolase (EC 3.1.3.27), no gene assigned. MetaNetX MNXR28722.
- 2 Phosphatidylglycerol (15-methyl-hexadecanoyl, iso-C17) <=> cardiolipin (15-methyl-hexadecanoyl, iso-C17) + Glycerol in the cytoplasm. isoheptadecanoyl-cardiolipin synthase (EC 2.7.8.-), encoded by 324831.17.peg.92 or 324831.17.peg.819. MetaNetX MNXR80556.
- 2 Phosphatidylglycerol (ditetradecanoyl, n-C14:0) <=> cardiolipin (tetratetradecanoyl, n-C14:0) + Glycerol in the cytoplasm. myristoyl-cardiolipin synthase (EC 2.7.8.-), encoded by 324831.17.peg.92 or 324831.17.peg.819. MetaNetX MNXR94338.
- 2 Phosphatidylglycerol (dihexadecanoyl, n-C16:0) <=> cardiolipin (tetrahexadecanoyl, n-C16:0) + Glycerol in the cytoplasm. palmitoyl-cardiolipin synthase (EC 2.7.8.-), encoded by 324831.17.peg.92 or 324831.17.peg.819. MetaNetX MNXR80553.
- 2 Phosphatidylglycerol (dioctadecanoyl, n-C18:0) <=> cardiolipin (tetraoctadecanoyl, n-C18:0) + Glycerol in the cytoplasm. stearoyl-cardiolipin synthase (EC 2.7.8.-), encoded by 324831.17.peg.92 or 324831.17.peg.819. MetaNetX MNXR80555.
- 2 Phosphatidylglycerol (12-methyl-tetradecanoyl, anteiso-C15) <=> cardiolipin (12-methyl-tetradecanoyl, anteiso-C15) + Glycerol in the cytoplasm. anteisopentadecanoyl-cardiolipin synthase (EC 2.7.8.-), encoded by 324831.17.peg.92 or 324831.17.peg.819. MetaNetX MNXR80560.
- 2 Phosphatidylglycerol (14-methyl-hexadecanoyl, anteiso-C17) <=> cardiolipin (14-methyl-hexadecanoyl, anteiso-C17) + Glycerol in the cytoplasm. anteisoheptadecanoyl-cardiolipin synthase (EC 2.7.8.-), encoded by 324831.17.peg.92 or 324831.17.peg.819. MetaNetX MNXR80557.
- 2 Phosphatidylglycerol (12-methyltridecanoyl, iso-C14) <=> cardiolipin (12-methyl-tridecanoyl, iso-C14) + Glycerol in the cytoplasm. isotetradecanoyl-cardiolipin synthase (EC 2.7.8.-), encoded by 324831.17.peg.92 or 324831.17.peg.819. MetaNetX MNXR80558.
- 2 Phosphatidylglycerol (13-methyltetradecanoyl, iso-C15) <=> cardiolipin (13-methyl-tetradecanoyl, iso-C15) + Glycerol in the cytoplasm. isopentadecanoyl-cardiolipin synthase (EC 2.7.8.-), encoded by 324831.17.peg.92 or 324831.17.peg.819. MetaNetX MNXR80559.
- 2 Phosphatidylglycerol (14-methylpentadecanoyl, iso-C16) <=> cardiolipin (14-methyl-pentadecanoyl, iso-C16) + Glycerol in the cytoplasm. isohexadecanoyl-cardiolipin synthase (EC 2.7.8.-), encoded by 324831.17.peg.92 or 324831.17.peg.819. MetaNetX MNXR80561.
- CDP-1,2-diisoheptadecanoylglycerol (15-methyl-hexadecanoyl, iso-C17) + L-serine => CMP + H+ + Phosphatidylserine (15-methyl-hexadecanoyl, iso-C17) in the cytoplasm. isoheptadecanoyl-CDPdiacylglycerol-serine O-phosphatidyltransferase (EC 2.7.8.8), no gene assigned. MetaNetX MNXR28683.
- H+ + Phosphatidylserine (15-methyl-hexadecanoyl, iso-C17) => CO2 + Phosphatidylethanolamine (15-methyl-hexadecanoyl, iso-C17) in the cytoplasm. isoheptadecanoyl-phosphatidylserine decarboxylase (EC 4.1.1.65), no gene assigned. MetaNetX MNXR28689.
- H2O + 1,2-diisoheptadecanoyl-sn-glycerol 3-phosphate (15-methyl-hexadecanoyl, iso-C17) => 1,2-Diisoheptadecanoyl-sn-glycerol + phosphate in the cytoplasm. isoheptadecanoyl-phosphatidic acid phosphatase (EC 3.1.3.4), no gene assigned. MetaNetX MNXR28695.
- Glycerol 3-phosphate + fa11coa, Iso-C17:0 CoA Isoheptadecanoyl-CoA => 1-isoheptadecanoyl-sn-glycerol 3-phosphate (15-methyl-hexadecanoyl, iso-C17) + CoA in the cytoplasm. isoheptadecanoyl-glycerol-3-phosphate O-acyltransferase (EC 2.3.1.15), encoded by 324831.17.peg.992 and 324831.17.peg.762. MetaNetX MNXR28662.
- 1-anteisoheptadecanoyl-sn-glycerol 3-phosphate (14-methyl-hexadecanoyl, anteiso-C17) + fa12coa,Anteiso-C17:0 CoA Anteisoheptadecanoyl-CoA => CoA + 1,2-dianteisoheptadecanoyl-sn-glycerol 3-phosphate (14-methyl-hexadecanoyl, anteiso-C17) in the cytoplasm. anteisoheptadecanoyl-1-acylglycerol-3-phosphate O-acyltransferase (EC 2.3.1.51), encoded by 324831.17.peg.789. MetaNetX MNXR28671.
- CTP + H+ + 1,2-dianteisoheptadecanoyl-sn-glycerol 3-phosphate (14-methyl-hexadecanoyl, anteiso-C17) => CDP-1,2-dianteisoheptadecanoylglycerol (14-methyl-hexadecanoyl, anteiso-C17) + Diphosphate in the cytoplasm. anteisoheptadecanoyl-phosphatidate cytidylyltransferase (EC 2.7.7.41), encoded by 324831.17.peg.796. MetaNetX MNXR80502.
- CDP-1,2-dianteisoheptadecanoylglycerol (14-methyl-hexadecanoyl, anteiso-C17) + Glycerol 3-phosphate => CMP + H+ + Phosphatidylglycerophosphate (14-methyl-hexadecanoyl, anteiso-C17) in the cytoplasm. anteisoheptadecanoyl-CDPdiacylglycerolsn-glycerol-3-phosphate 3-phosphatidyltransferase (EC 2.7.8.5), encoded by 324831.17.peg.1332. MetaNetX MNXR28717.
- H2O + Phosphatidylglycerophosphate (14-methyl-hexadecanoyl, anteiso-C17) => Phosphatidylglycerol (14-methyl-hexadecanoyl, anteiso-C17) + phosphate in the cytoplasm. anteisoheptadecanoyl-Phosphatidylglycerophosphate phosphohydrolase (EC 3.1.3.27), no gene assigned. MetaNetX MNXR28723.
- CDP-1,2-dianteisoheptadecanoylglycerol (14-methyl-hexadecanoyl, anteiso-C17) + L-serine => CMP + H+ + Phosphatidylserine (14-methyl-hexadecanoyl, anteiso-C17) in the cytoplasm. anteisoheptadecanoyl-CDPdiacylglycerol-serine O-phosphatidyltransferase (EC 2.7.8.8), no gene assigned. MetaNetX MNXR28684.
- H+ + Phosphatidylserine (14-methyl-hexadecanoyl, anteiso-C17) => CO2 + Phosphatidylethanolamine (14-methyl-hexadecanoyl, anteiso-C17) in the cytoplasm. anteisoheptadecanoyl-phosphatidylserine decarboxylase (EC 4.1.1.65), no gene assigned. MetaNetX MNXR28690.
- H2O + 1,2-dianteisoheptadecanoyl-sn-glycerol 3-phosphate (14-methyl-hexadecanoyl, anteiso-C17) => 1,2-Dianteisoheptadecanoyl-sn-glycerol + phosphate in the cytoplasm. anteisoheptadecanoyl-phosphatidic acid phosphatase (EC 3.1.3.4), no gene assigned. MetaNetX MNXR28696.
- 1,2-Dianteisoheptadecanoyl-sn-glycerol + UDPglucose <=> H+ + Monoglucosyl-1,2 dianteisoheptadecanoylglycerol + UDP in the cytoplasm. anteisoheptadecanoyl-UDP-glucosyltransferase (monoglucosyl), no gene assigned. MetaNetX MNXR80529.
- Monoglucosyl-1,2 dianteisoheptadecanoylglycerol + UDPglucose <=> Diglucosyl-1,2 dianteisoheptadecanoylglycerol + H+ + UDP in the cytoplasm. anteisoheptadecanoyl-UDP-glucosyltransferase (diglucosyl), no gene assigned. MetaNetX MNXR80520.
- fa12coa,Anteiso-C17:0 CoA Anteisoheptadecanoyl-CoA + Glycerol 3-phosphate => 1-anteisoheptadecanoyl-sn-glycerol 3-phosphate (14-methyl-hexadecanoyl, anteiso-C17) + CoA in the cytoplasm. anteisoheptadecanoyl-glycerol-3-phosphate O-acyltransferase (EC 2.3.1.15), encoded by 324831.17.peg.992 and 324831.17.peg.762. MetaNetX MNXR28663.
- Acetyl-CoA + H2O + 2,3,4,5-Tetrahydrodipicolinate <=> N Acetyl L 2 amino 6 oxopimelate + CoA in the cytoplasm. apolipoprotein N acyl transferase (EC 2.3.1.-), encoded by 324831.13.1117.peg. MetaNetX MNXR7835.
- sn-Glycero-3-phosphocholine + H2O => Choline + Glycerol 3-phosphate + H+ in the cytoplasm. Glycerophosphodiester Phosphodiesterase (Glycerophosphocholine) (EC 3.1.4.2, 3.1.4.46), encoded by 324831.17.peg.1713 or 324831.17.peg.432 or 324831.17.peg.1216. Rhea 16064; KEGG R01030; MetaNetX MNXR100410.
- Dodecanoyl-ACP (n-C12:0ACP) + Glycerol 3-phosphate => 1-acyl-sn-glycerol 3-phosphate(2-) + acyl carrier protein in the cytoplasm. glycerol-3-phosphate acyltransferase (C12:0) (EC 2.3.1.15), encoded by 324831.17.peg.992 and 324831.17.peg.762. MetaNetX MNXR55513.
- 1-acyl-sn-glycerol 3-phosphate(2-) + Dodecanoyl-ACP (n-C12:0ACP) => acyl carrier protein + 1,2-didodecanoyl-sn-glycerol 3-phosphate in the cytoplasm. 1-tetradecanoyl-sn-glycerol 3-phosphate O-acyltransferase (n-C12:0) (EC 2.3.1.51), encoded by 324831.17.peg.789. MetaNetX MNXR68311.
- CTP + H+ + 1,2-didodecanoyl-sn-glycerol 3-phosphate => CDP-1,2-didodecanoylglycerol + Diphosphate in the cytoplasm. CDP-diacylglycerol synthetase (n-C12:0) (EC 2.7.7.41), encoded by 324831.17.peg.796. MetaNetX MNXR68647.
- CDP-1,2-didodecanoylglycerol + Glycerol 3-phosphate => CMP + H+ + Phosphatidylglycerophosphate (didodecanoyl, n-C12:0) in the cytoplasm. Phosphatidylglycerol synthase (n-C12:0) (EC 2.7.8.5), encoded by 324831.17.peg.1332. MetaNetX MNXR69692.
- Glycerol 3-phosphate + Myristoyl-ACP (n-C14:0ACP) => 1-tetradecanoyl-sn-glycerol 3-phosphate + acyl carrier protein in the cytoplasm. glycerol-3-phosphate acyltransferase (C14:0) (EC 2.3.1.15), encoded by 324831.17.peg.992 and 324831.17.peg.762. MetaNetX MNXR69065.
- 1-tetradecanoyl-sn-glycerol 3-phosphate + Tetradecanoyl-CoA (n-C14:0CoA) => CoA + 1,2-ditetradecanoyl-sn-glycerol 3-phosphate in the cytoplasm. myristoyl-1-acylglycerol-3-phosphate O-acyltransferase (EC 2.3.1.51), encoded by 324831.17.peg.789. MetaNetX MNXR94333.
- CTP + H+ + 1,2-ditetradecanoyl-sn-glycerol 3-phosphate => CDP-1,2-ditetradecanoylglycerol + Diphosphate in the cytoplasm. CDP-diacylglycerol synthetase (n-C14:0) (EC 2.7.7.41), encoded by 324831.17.peg.796. MetaNetX MNXR82152.
- CDP-1,2-ditetradecanoylglycerol + Glycerol 3-phosphate => CMP + H+ + Phosphatidylglycerophosphate (ditetradecanoyl, n-C14:0) in the cytoplasm. Phosphatidylglycerol synthase (n-C14:0) (EC 2.7.8.5), encoded by 324831.17.peg.1332. MetaNetX MNXR69693.
- 1-tetradecanoyl-sn-glycerol 3-phosphate + Myristoyl-ACP (n-C14:0ACP) => acyl carrier protein + 1,2-ditetradecanoyl-sn-glycerol 3-phosphate in the cytoplasm. 1-tetradecanoyl-sn-glycerol 3-phosphate O-acyltransferase (n-C14:0) (EC 2.3.1.51), encoded by 324831.17.peg.789. MetaNetX MNXR81582.
- Glycerol 3-phosphate + cis-tetradec-7-enoyl-[acyl-carrier protein] (n-C14:1) => 1-tetradec-7-enoyl-sn-glycerol 3-phosphate + acyl carrier protein in the cytoplasm. glycerol-3-phosphate acyltransferase (C14:1) (EC 2.3.1.15), encoded by 324831.17.peg.992 and 324831.17.peg.762. MetaNetX MNXR69066.
- 1-tetradec-7-enoyl-sn-glycerol 3-phosphate + cis-tetradec-7-enoyl-[acyl-carrier protein] (n-C14:1) => acyl carrier protein + 1,2-ditetradec-7-enoyl-sn-glycerol 3-phosphate in the cytoplasm. 1-tetradec-7-enoyl-sn-glycerol 3-phosphate O-acyltransferase (n-C14:1) (EC 2.3.1.51), encoded by 324831.17.peg.789. MetaNetX MNXR68313.
- CTP + H+ + 1,2-ditetradec-7-enoyl-sn-glycerol 3-phosphate => CDP-1,2-ditetradec-7-enoylglycerol + Diphosphate in the cytoplasm. CDP-diacylglycerol synthetase (n-C14:1) (EC 2.7.7.41), encoded by 324831.17.peg.796. MetaNetX MNXR68649.
- CDP-1,2-ditetradec-7-enoylglycerol + Glycerol 3-phosphate => CMP + H+ + Phosphatidylglycerophosphate (ditetradec-7-enoyl, n-C14:1) in the cytoplasm. Phosphatidylglycerol synthase (n-C14:1) (EC 2.7.8.5), encoded by 324831.17.peg.1332. MetaNetX MNXR69694.
- Glycerol 3-phosphate + Palmitoyl-ACP (n-C16:0ACP) => 1-hexadecanoyl-sn-glycerol 3-phosphate + acyl carrier protein in the cytoplasm. glycerol-3-phosphate acyltransferase (C16:0) (EC 2.3.1.15), encoded by 324831.17.peg.992 and 324831.17.peg.762. MetaNetX MNXR69067.
- 1-hexadecanoyl-sn-glycerol 3-phosphate + Palmitoyl-CoA (n-C16:0CoA) => CoA + 1,2-dihexadecanoyl-sn-glycerol 3-phosphate in the cytoplasm. palmitoyl-1-acylglycerol-3-phosphate O-acyltransferase (EC 2.3.1.51), encoded by 324831.17.peg.789. MetaNetX MNXR94332.
- CTP + H+ + 1,2-dihexadecanoyl-sn-glycerol 3-phosphate => CDP-1,2-dihexadecanoylglycerol + Diphosphate in the cytoplasm. CDP-diacylglycerol synthetase (n-C16:0) (EC 2.7.7.41), encoded by 324831.17.peg.796. MetaNetX MNXR82153.
- CDP-1,2-dihexadecanoylglycerol + Glycerol 3-phosphate => CMP + H+ + Phosphatidylglycerophosphate (dihexadecanoyl, n-C16:0) in the cytoplasm. Phosphatidylglycerol synthase (n-C16:0) (EC 2.7.8.5), encoded by 324831.17.peg.1332. MetaNetX MNXR69695.
- 1-hexadecanoyl-sn-glycerol 3-phosphate + Palmitoyl-ACP (n-C16:0ACP) => acyl carrier protein + 1,2-dihexadecanoyl-sn-glycerol 3-phosphate in the cytoplasm. 1-hexadecanoyl-sn-glycerol 3-phosphate O-acyltransferase (n-C16:0) (EC 2.3.1.51), encoded by 324831.17.peg.789. MetaNetX MNXR81583.
- Glycerol 3-phosphate + cis-hexadec-9-enoyl-[acyl-carrier protein] (n-C16:1) => 1-hexadec-9-enoyl-sn-glycerol 3-phosphate + acyl carrier protein in the cytoplasm. glycerol-3-phosphate acyltransferase (C16:1) (EC 2.3.1.15), encoded by 324831.17.peg.992 and 324831.17.peg.762. MetaNetX MNXR82925.
- 1-hexadec-9-enoyl-sn-glycerol 3-phosphate + cis-hexadec-9-enoyl-[acyl-carrier protein] (n-C16:1) => acyl carrier protein + 1,2-dihexadec-9-enoyl-sn-glycerol 3-phosphate in the cytoplasm. 1-hexadec-7-enoyl-sn-glycerol 3-phosphate O-acyltransferase (n-C16:1) (EC 2.3.1.51), encoded by 324831.17.peg.789. MetaNetX MNXR81585.
- CTP + H+ + 1,2-dihexadec-9-enoyl-sn-glycerol 3-phosphate => CDP-1,2-dihexadec-9-enoylglycerol + Diphosphate in the cytoplasm. CDP-diacylglycerol synthetase (n-C16:1) (EC 2.7.7.41), encoded by 324831.17.peg.796. MetaNetX MNXR68652.
- CDP-1,2-dihexadec-9-enoylglycerol + Glycerol 3-phosphate => CMP + H+ + Phosphatidylglycerophosphate (dihexadec-9-enoyl, n-C16:1) in the cytoplasm. Phosphatidylglycerol synthase (n-C16:1) (EC 2.7.8.5), encoded by 324831.17.peg.1332. MetaNetX MNXR69697.
- Glycerol 3-phosphate + Octadecanoyl-ACP (n-C18:0ACP) => 1-octadecanoyl-sn-glycerol 3-phosphate + acyl carrier protein in the cytoplasm. glycerol-3-phosphate acyltransferase (C18:0) (EC 2.3.1.15), encoded by 324831.17.peg.992 and 324831.17.peg.762. MetaNetX MNXR82926.
- 1-octadecanoyl-sn-glycerol 3-phosphate + Stearoyl-CoA (n-C18:0CoA) => CoA + 1,2-dioctadecanoyl-sn-glycerol 3-phosphate in the cytoplasm. stearoyl-1-acylglycerol-3-phosphate O-acyltransferase (EC 2.3.1.51), encoded by 324831.17.peg.789. MetaNetX MNXR94334.
- CTP + H+ + 1,2-dioctadecanoyl-sn-glycerol 3-phosphate => CDP-1,2-dioctadecanoylglycerol + Diphosphate in the cytoplasm. CDP-diacylglycerol synthetase (n-C18:0) (EC 2.7.7.41), encoded by 324831.17.peg.796. MetaNetX MNXR82154.
- CDP-1,2-dioctadecanoylglycerol + Glycerol 3-phosphate => CMP + H+ + Phosphatidylglycerophosphate (dioctadecanoyl, n-C18:0) in the cytoplasm. Phosphatidylglycerol synthase (n-C18:0) (EC 2.7.8.5), encoded by 324831.17.peg.1332. MetaNetX MNXR69698.
- H2O + Phosphatidylglycerophosphate (dioctadecanoyl, n-C18:0) => Phosphatidylglycerol (dioctadecanoyl, n-C18:0) + phosphate in the cytoplasm. phosphatidylglycerol phosphate phosphatase (n-C18:0) (EC 3.1.3.27), no gene assigned. MetaNetX MNXR69686.
- CDP-1,2-dioctadecanoylglycerol + L-serine => CMP + H+ + phosphatidylserine (dioctadecanoyl, n-C18:0) in the cytoplasm. Phosphatidylserine syntase (n-C18:0) (EC 2.7.8.8), no gene assigned. MetaNetX MNXR69817.
- H+ + phosphatidylserine (dioctadecanoyl, n-C18:0) => CO2 + phosphatidylethanolamine (dioctadecanoyl, n-C18:0) in the cytoplasm. Phosphatidylserine decarboxylase (n-C18:0) (EC 4.1.1.65), no gene assigned. MetaNetX MNXR69806.
- H2O + 1,2-dioctadecanoyl-sn-glycerol 3-phosphate => 1,2-Diacyl-sn-glycerol (dioctadecanoyl, n-C18:0) + phosphate in the cytoplasm. Phosphatidate phosphatase (n-C18:0) (EC 3.1.3.4), no gene assigned. MetaNetX MNXR94236.
- 1-octadecanoyl-sn-glycerol 3-phosphate + Octadecanoyl-ACP (n-C18:0ACP) => acyl carrier protein + 1,2-dioctadecanoyl-sn-glycerol 3-phosphate in the cytoplasm. 1-octadecanoyl-sn-glycerol 3-phosphate O-acyltransferase (n-C18:0) (EC 2.3.1.51), encoded by 324831.17.peg.789. MetaNetX MNXR81586.
- Glycerol 3-phosphate + cis-octadec-11-enoyl-[acyl-carrier protein] (n-C18:1) => 1-octadec-11-enoyl-sn-glycerol 3-phosphate + acyl carrier protein in the cytoplasm. glycerol-3-phosphate acyltransferase (C18:1) (EC 2.3.1.15), encoded by 324831.17.peg.992 and 324831.17.peg.762. MetaNetX MNXR82928.
- 1-octadec-11-enoyl-sn-glycerol 3-phosphate + cis-octadec-11-enoyl-[acyl-carrier protein] (n-C18:1) => acyl carrier protein + 1,2-dioctadec-11-enoyl-sn-glycerol 3-phosphate in the cytoplasm. 1-octadec-7-enoyl-sn-glycerol 3-phosphate O-acyltransferase (n-C18:1) (EC 2.3.1.51), encoded by 324831.17.peg.789. MetaNetX MNXR81588.
- CTP + H+ + 1,2-dioctadec-11-enoyl-sn-glycerol 3-phosphate => CDP-1,2-dioctadec-11-enoylglycerol + Diphosphate in the cytoplasm. CDP-diacylglycerol synthetase (n-C18:1) (EC 2.7.7.41), encoded by 324831.17.peg.796. MetaNetX MNXR68654.
- CDP-1,2-dioctadec-11-enoylglycerol + Glycerol 3-phosphate => CMP + H+ + Phosphatidylglycerophosphate (dioctadec-11-enoyl, n-C18:1) in the cytoplasm. Phosphatidylglycerol synthase (n-C18:1) (EC 2.7.8.5), encoded by 324831.17.peg.1332. MetaNetX MNXR69699.
- fa4coa,Anteiso-C15:0 CoA Anteisopentadecanoyl-CoA + Glycerol 3-phosphate + H+ => 1-anteisopentadecanoyl-sn-glycerol 3-phosphate (12-methyl-tetradecanoyl, anteiso-C15) + CoA in the cytoplasm. anteisopentadecanoyl-glycerol-3-phosphate O-acyltransferase (EC 2.3.1.15), encoded by 324831.17.peg.992 and 324831.17.peg.762. MetaNetX MNXR28666.
- 1-anteisopentadecanoyl-sn-glycerol 3-phosphate (12-methyl-tetradecanoyl, anteiso-C15) + fa4coa,Anteiso-C15:0 CoA Anteisopentadecanoyl-CoA => CoA + H+ + 1,2-dianteisopentadecanoyl-sn-glycerol 3-phosphate (12-methyl-tetradecanoyl, anteiso-C15) in the cytoplasm. anteisopentadecanoyl-1-acylglycerol-3-phosphate O-acyltransferase (EC 2.3.1.51), encoded by 324831.17.peg.789. MetaNetX MNXR28675.
- CTP + H+ + 1,2-dianteisopentadecanoyl-sn-glycerol 3-phosphate (12-methyl-tetradecanoyl, anteiso-C15) => CDP-1,2-dianteisopentadecanoylglycerol (12-methyl-tetradecanoyl, anteiso-C15) + Diphosphate in the cytoplasm. anteisopentadecanoyl-phosphatidate cytidylyltransferase (EC 2.7.7.41), encoded by 324831.17.peg.796. MetaNetX MNXR80505.
- CDP-1,2-dianteisopentadecanoylglycerol (12-methyl-tetradecanoyl, anteiso-C15) + Glycerol 3-phosphate => CMP + H+ + Phosphatidylglycerophosphate (12-methyl-tetradecanoyl, anteiso-C15) in the cytoplasm. anteisopentadecanoyl-CDPdiacylglycerolsn-glycerol-3-phosphate 3-phosphatidyltransferase (EC 2.7.8.5), encoded by 324831.17.peg.1332. MetaNetX MNXR28720.
- Glycerol 3-phosphate + H+ + fa1coa,Iso-C14:0 CoA Isotetradecanoyl-CoA => 1-isotetradecanoyl-sn-glycerol 3-phosphate (12-methyl-tridecanoyl, iso-C14) + CoA in the cytoplasm. isotetradecanoyl-glycerol-3-phosphate O-acyltransferase (EC 2.3.1.15), encoded by 324831.17.peg.992 and 324831.17.peg.762. MetaNetX MNXR28664.
- 1-isotetradecanoyl-sn-glycerol 3-phosphate (12-methyl-tridecanoyl, iso-C14) + fa1coa,Iso-C14:0 CoA Isotetradecanoyl-CoA => CoA + H+ + 1,2-diisotetradecanoyl-sn-glycerol 3-phosphate (12-methyl-tridecanoyl, iso-C14) in the cytoplasm. isotetradecanoyl-1-acylglycerol-3-phosphate O-acyltransferase (EC 2.3.1.51), encoded by 324831.17.peg.789. MetaNetX MNXR28673.
- CTP + H+ + 1,2-diisotetradecanoyl-sn-glycerol 3-phosphate (12-methyl-tridecanoyl, iso-C14) => CDP-1,2-diisotetradecanoylglycerol (12-methyl-tridecanoyl, iso-C14) + Diphosphate in the cytoplasm. isotetradecanoyl-phosphatidate cytidylyltransferase (EC 2.7.7.41), encoded by 324831.17.peg.796. MetaNetX MNXR80503.
- CDP-1,2-diisotetradecanoylglycerol (12-methyl-tridecanoyl, iso-C14) + Glycerol 3-phosphate => CMP + H+ + Phosphatidylglycerophosphate (12-methyltridecanoyl, iso-C14) in the cytoplasm. isotetradecanoyl-CDPdiacylglycerolsn-glycerol-3-phosphate 3-phosphatidyltransferase (EC 2.7.8.5), encoded by 324831.17.peg.1332. MetaNetX MNXR28718.
- Glycerol 3-phosphate + H+ + fa3coa,Iso-C15:0 CoA Isopentadecanoyl-CoA => 1-isopentadecanoyl-sn-glycerol 3-phosphate (13-methyl-tetradecanoyl, iso-C15) + CoA in the cytoplasm. isopentadecanoyl-glycerol-3-phosphate O-acyltransferase (EC 2.3.1.15), encoded by 324831.17.peg.992 and 324831.17.peg.762. MetaNetX MNXR28665.
- 1-isopentadecanoyl-sn-glycerol 3-phosphate (13-methyl-tetradecanoyl, iso-C15) + fa3coa,Iso-C15:0 CoA Isopentadecanoyl-CoA => CoA + H+ + 1,2-diisopentadecanoyl-sn-glycerol 3-phosphate (13-methyl-tetradecanoyl, iso-C15) in the cytoplasm. isopentadecanoyl-1-acylglycerol-3-phosphate O-acyltransferase (EC 2.3.1.51), encoded by 324831.17.peg.789. MetaNetX MNXR28674.
- CTP + H+ + 1,2-diisopentadecanoyl-sn-glycerol 3-phosphate (13-methyl-tetradecanoyl, iso-C15) => CDP-1,2-diisopentadecanoylglycerol (13-methyl-tetradecanoyl, iso-C15) + Diphosphate in the cytoplasm. isopentadecanoyl-phosphatidate cytidylyltransferase (EC 2.7.7.41), encoded by 324831.17.peg.796. MetaNetX MNXR80504.
- CDP-1,2-diisopentadecanoylglycerol (13-methyl-tetradecanoyl, iso-C15) + Glycerol 3-phosphate => CMP + H+ + Phosphatidylglycerophosphate (13-methyltetradecanoyl, iso-C15) in the cytoplasm. isopentadecanoyl-CDPdiacylglycerolsn-glycerol-3-phosphate 3-phosphatidyltransferase (EC 2.7.8.5), encoded by 324831.17.peg.1332. MetaNetX MNXR28719.
- Glycerol 3-phosphate + H+ + fa6coa,Iso-C16:0 CoA Isohexadecanoyl-CoA => 1-isohexadecanoyl-sn-glycerol 3-phosphate (14-methyl-pentadecanoyl, iso-C16) + CoA in the cytoplasm. isohexadecanoyl-glycerol-3-phosphate O-acyltransferase (EC 2.3.1.15), encoded by 324831.17.peg.992 and 324831.17.peg.762. MetaNetX MNXR28667.
- 1-isohexadecanoyl-sn-glycerol 3-phosphate (14-methyl-pentadecanoyl, iso-C16) + fa6coa,Iso-C16:0 CoA Isohexadecanoyl-CoA => CoA + H+ + 1,2-diisohexadecanoyl-sn-glycerol 3-phosphate (14-methyl-pentadecanoyl, iso-C16) in the cytoplasm. isohexadecanoyl-1-acylglycerol-3-phosphate O-acyltransferase (EC 2.3.1.51), encoded by 324831.17.peg.789. MetaNetX MNXR28676.
- CTP + H+ + 1,2-diisohexadecanoyl-sn-glycerol 3-phosphate (14-methyl-pentadecanoyl, iso-C16) => CDP-1,2-diisohexadecanoylglycerol (14-methyl-pentadecanoyl, iso-C16) + Diphosphate in the cytoplasm. isohexadecanoyl-phosphatidate cytidylyltransferase (EC 2.7.7.41), encoded by 324831.17.peg.796. MetaNetX MNXR80506.
- CDP-1,2-diisohexadecanoylglycerol (14-methyl-pentadecanoyl, iso-C16) + Glycerol 3-phosphate => CMP + H+ + Phosphatidylglycerophosphate (14-methylpentadecanoyl, iso-C16) in the cytoplasm. isohexadecanoyl-CDPdiacylglycerolsn-glycerol-3-phosphate 3-phosphatidyltransferase (EC 2.7.8.5), encoded by 324831.17.peg.1332. MetaNetX MNXR28721.
- CTP + Glycerol 3-phosphate + H+ => CDPglycerol + Diphosphate in the cytoplasm. glycerol-3-phosphate cytidylyltransferase (EC 2.7.7.39), encoded by 324831.17.peg.1521. MetaNetX MNXR99874.
- Glycerol 3-phosphate + NAD+ <=> Dihydroxyacetone phosphate + H+ + NADH in the cytoplasm. Glycerol-3-Phosphate Dehydrogenase (NAD) (EC 1.1.1.94), encoded by 324831.17.peg.1319. MetaNetX MNXR2438.
- Glycerol 3-phosphate + NADP+ => Dihydroxyacetone phosphate + H+ + NADPH in the cytoplasm. glycerol-3-phosphate dehydrogenase (NADP) (EC 1.1.1.94), encoded by 324831.17.peg.1319. Rhea 11099; KEGG R00844; MetaNetX MNXR99877.
- sn-Glycero-3-phosphoethanolamine + H2O => Ethanolamine + Glycerol 3-phosphate + H+ in the cytoplasm. Glycerophosphodiester phosphodiesterase (Glycerophosphoethanolamine) (EC 3.1.4.46), encoded by 324831.17.peg.1713 or 324831.17.peg.432 or 324831.17.peg.1216. MetaNetX MNXR2803.
- Glycerophosphoglycerol + H2O => Glycerol 3-phosphate + Glycerol + H+ in the cytoplasm. Glycerophosphodiester phosphodiesterase (Glycerophosphoglycerol) (EC 3.1.4.46), encoded by 324831.17.peg.1713 or 324831.17.peg.432 or 324831.17.peg.1216. MetaNetX MNXR69183.